One subsystem of AGORA2 Enterococcus faecalis A 3 1, a genome-scale metabolic model of Enterococcus faecalis A 3 1, version 2.01: 4 reactions and 6 genes.

1. Citrate Lyase, EC 4.1.3.6
   Citrate → Acetate + Oxaloacetate  (cytosol)
   Genes: WU1_RS03575 or WU1_RS03570 or WU1_RS03580

2. Malate Dehydrogenase, EC 1.1.1.299, 1.1.1.37
   L-malate + NAD+ ⇌ H+ + NADH + Oxaloacetate  (cytosol)
   Genes: 1169246.3.229_38.peg or 1169246.3.545_38.peg

3. fumarate reductase, EC 1.3.99.1
   Fumarate + Ubiquinol-8 → Ubiquinone-8 + Succinate  (cytosol)

4. succinate dehydrogenase, EC 1.3.5.2
   FAD + Succinate ⇌ FADH2 + Fumarate  (cytosol)
   Genes: WU1_RS14535

Genes: WU1_RS03575, WU1_RS03570, WU1_RS03580, 1169246.3.229_38.peg, 1169246.3.545_38.peg, WU1_RS14535

Subsystem: Citric acid cycle